# 2-Oxocarboxylic acid metabolism - Plantactinospora sp. BC1
KEGG pathway plab01210
Organism: Plantactinospora sp. BC1 (Prokaryotes > Bacteria > Actinomycetota > Plantactinospora)
Genes are placed on KEGG's reference pathway by orthology. The organism may not use every step.
Class: Pathway map

2-Oxocarboxylic acids, also called 2-oxo acids and alpha-keto acids, are the most elementary set of metabolites that includes pyruvate (2-oxopropanoate), 2-oxobutanoate, oxaloacetate (2-oxosuccinate) and 2-oxoglutarate. This diagram illustrates the architecture of chain extension and modification reaction modules for 2-oxocarboxylic acids. The chain extension module RM001 is a tricarboxylic pathway where acetyl-CoA derived carbon is used to extend the chain length by one. The chain modification modules RM002 (including RM032) and RM033, together with a reductive amination step (RC00006 or RC00036), generate basic and branched-chain amino acids, respectively. The modification module RM030 is used in the biosynthesis of glucosinolates, a class of plant secondary metabolites, for conversion to oxime followed by addition of thio-glucose moiety. Furthermore, the chain extension from 2-oxoadipate to 2-oxosuberate is followed by coenzyme B biosynthesis in methonogenic archaea.

## Valine/isoleucine biosynthesis, pyruvate => valine / 2-oxobutanoate => isoleucine (module M00019, complete in this genome)
1) Pyruvate => (S)-2-Acetolactate. (S)-2-Acetolactate + CO2 <=> 2 Pyruvate (R00226, EC 2.2.1.6). Catalysed by acetolactate synthase I/II/III large subunit: C6361_25390; acetolactate synthase I/III small subunit: C6361_25385.
2) (S)-2-Acetolactate <=> 3-Hydroxy-3-methyl-2-oxobutanoic acid (R05071, EC 1.1.1.86). Catalysed by ketol-acid reductoisomerase: C6361_25380.
3) 3-Hydroxy-3-methyl-2-oxobutanoic acid => (R)-2,3-Dihydroxy-3-methylbutanoate. (R)-2,3-Dihydroxy-3-methylbutanoate + NADP+ <=> 3-Hydroxy-3-methyl-2-oxobutanoic acid + NADPH + H+ (R04440, EC 1.1.1.86). Catalysed by ketol-acid reductoisomerase: C6361_25380.
Alternative to steps 2-3: (S)-2-Acetolactate => (R)-2,3-Dihydroxy-3-methylbutanoate. (R)-2,3-Dihydroxy-3-methylbutanoate + NADP+ <=> (S)-2-Acetolactate + NADPH + H+ (R04439, EC 1.1.1.86). Catalysed by ketol-acid reductoisomerase: C6361_25380.
4) (R)-2,3-Dihydroxy-3-methylbutanoate => 3-Methyl-2-oxobutanoic acid. (R)-2,3-Dihydroxy-3-methylbutanoate <=> 3-Methyl-2-oxobutanoic acid + H2O (R04441, EC 4.2.1.9). Catalysed by dihydroxy-acid dehydratase: C6361_25400.
5) 3-Methyl-2-oxobutanoic acid <=> L-Valine. L-Valine + 2-Oxoglutarate <=> 3-Methyl-2-oxobutanoic acid + L-Glutamate (R01214, EC 2.6.1.42). Catalysed by branched-chain amino acid aminotransferase: C6361_25350.
6) New starting compound: 2-Oxobutanoate => (S)-2-Aceto-2-hydroxybutanoate. Pyruvate + 2-Oxobutanoate <=> (S)-2-Aceto-2-hydroxybutanoate + CO2 (R08648, EC 2.2.1.6). Catalysed by acetolactate synthase I/II/III large subunit: C6361_25390; acetolactate synthase I/III small subunit: C6361_25385.
7) (S)-2-Aceto-2-hydroxybutanoate <=> (R)-3-Hydroxy-3-methyl-2-oxopentanoate (R05069, EC 1.1.1.86). Catalysed by ketol-acid reductoisomerase: C6361_25380.
8) (R)-3-Hydroxy-3-methyl-2-oxopentanoate => (R)-2,3-Dihydroxy-3-methylpentanoate. (R)-2,3-Dihydroxy-3-methylpentanoate + NADP+ <=> (R)-3-Hydroxy-3-methyl-2-oxopentanoate + NADPH + H+ (R05068, EC 1.1.1.86). Catalysed by ketol-acid reductoisomerase: C6361_25380.
9) (R)-2,3-Dihydroxy-3-methylpentanoate => (S)-3-Methyl-2-oxopentanoic acid. (R)-2,3-Dihydroxy-3-methylpentanoate <=> (S)-3-Methyl-2-oxopentanoic acid + H2O (R05070, EC 4.2.1.9). Catalysed by dihydroxy-acid dehydratase: C6361_25400.
10) (S)-3-Methyl-2-oxopentanoic acid <=> L-Isoleucine. L-Isoleucine + 2-Oxoglutarate <=> (S)-3-Methyl-2-oxopentanoic acid + L-Glutamate (R02199, EC 2.6.1.42). Catalysed by branched-chain amino acid aminotransferase: C6361_25350.

## Citrate cycle, first carbon oxidation, oxaloacetate => 2-oxoglutarate (module M00010, complete in this genome)
1) Oxaloacetate + Acetyl-CoA => Citrate. Citrate + CoA <=> Acetyl-CoA + H2O + Oxaloacetate (R00351, EC 2.3.3.1). Catalysed by citrate synthase: C6361_02505, C6361_08455, C6361_19585, C6361_21480.
2) Citrate => Isocitrate. Citrate <=> cis-Aconitate + H2O (R01325, EC 4.2.1.3). Catalysed by aconitate hydratase A / 2-methylisocitrate dehydratase: acnA (C6361_24790). Then: Isocitrate <=> cis-Aconitate + H2O (R01900, EC 4.2.1.3). Catalysed by aconitate hydratase A / 2-methylisocitrate dehydratase: acnA. Alternatively: Citrate <=> Isocitrate (R01324, EC 4.2.1.3). Catalysed by aconitate hydratase A / 2-methylisocitrate dehydratase: acnA.
3) Isocitrate => 2-Oxoglutarate. Isocitrate + NADP+ <=> Oxalosuccinate + NADPH + H+ (R01899, EC 1.1.1.42). Catalysed by isocitrate dehydrogenase: C6361_33245. Then: Oxalosuccinate <=> 2-Oxoglutarate + CO2 (R00268, EC 1.1.1.42). Catalysed by isocitrate dehydrogenase: C6361_33245. Alternatively: Isocitrate + NADP+ <=> 2-Oxoglutarate + CO2 + NADPH + H+ (R00267, EC 1.1.1.42). Catalysed by isocitrate dehydrogenase: C6361_33245.

## Ornithine biosynthesis, glutamate => ornithine (module M00028, complete in this genome)
1) L-Glutamate => N-Acetyl-L-glutamate. Acetyl-CoA + L-Glutamate <=> CoA + N-Acetyl-L-glutamate (R00259, EC 2.3.1.1). Catalysed by amino-acid N-acetyltransferase: C6361_33380; glutamate N-acetyltransferase / amino-acid N-acetyltransferase: C6361_22825; N-acetylglutamate synthase: C6361_36060.
2) N-Acetyl-L-glutamate => N-Acetyl-L-glutamate 5-phosphate. ATP + N-Acetyl-L-glutamate <=> ADP + N-Acetyl-L-glutamate 5-phosphate (R02649, EC 2.7.2.8). Catalysed by acetylglutamate kinase: argB (C6361_22820).
3) N-Acetyl-L-glutamate 5-phosphate => N-Acetyl-L-glutamate 5-semialdehyde. N-Acetyl-L-glutamate 5-semialdehyde + Orthophosphate + NADP+ <=> N-Acetyl-L-glutamate 5-phosphate + NADPH + H+ (R03443, EC 1.2.1.38). Catalysed by N-acetyl-gamma-glutamyl-phosphate reductase: C6361_22830.
4) N-Acetyl-L-glutamate 5-semialdehyde => N-Acetylornithine. N-Acetylornithine + 2-Oxoglutarate <=> N-Acetyl-L-glutamate 5-semialdehyde + L-Glutamate (R02283, EC 2.6.1.11). Catalysed by acetylornithine/N-succinyldiaminopimelate aminotransferase: C6361_22815.
5) N-Acetylornithine => L-Ornithine. N-Acetylornithine + L-Glutamate <=> L-Ornithine + N-Acetyl-L-glutamate (R02282, EC 2.3.1.35). Catalysed by glutamate N-acetyltransferase / amino-acid N-acetyltransferase: C6361_22825.

## Leucine biosynthesis, 2-oxoisovalerate => 2-oxoisocaproate (module M00432, complete in this genome)
1) 3-Methyl-2-oxobutanoic acid + Acetyl-CoA => alpha-Isopropylmalate. alpha-Isopropylmalate + CoA <=> Acetyl-CoA + 3-Methyl-2-oxobutanoic acid + H2O (R01213, EC 2.3.3.13). Catalysed by 2-isopropylmalate synthase: leuA (C6361_09820), C6361_25335.
2) alpha-Isopropylmalate => (2R,3S)-3-Isopropylmalate. alpha-Isopropylmalate <=> 2-Isopropylmaleate + H2O (R03968, EC 4.2.1.33). Catalysed by 3-isopropylmalate/(R)-2-methylmalate dehydratase large subunit: leuC (C6361_25245); 3-isopropylmalate/(R)-2-methylmalate dehydratase small subunit: leuD (C6361_25240). Then: (2R,3S)-3-Isopropylmalate <=> 2-Isopropylmaleate + H2O (R04001, EC 4.2.1.33). Catalysed by 3-isopropylmalate/(R)-2-methylmalate dehydratase large subunit: leuC; 3-isopropylmalate/(R)-2-methylmalate dehydratase small subunit: leuD.
3) (2R,3S)-3-Isopropylmalate => 4-Methyl-2-oxopentanoate. (2R,3S)-3-Isopropylmalate + NAD+ <=> (2S)-2-Isopropyl-3-oxosuccinate + NADH + H+ (R04426, EC 1.1.1.85). Catalysed by 3-isopropylmalate dehydrogenase: C6361_25355. Then: 4-Methyl-2-oxopentanoate + CO2 <=> (2S)-2-Isopropyl-3-oxosuccinate (R01652). Non-enzymatic.

## Ectoine biosynthesis, aspartate => ectoine (module M00033, partly present)
1) L-Aspartate => 4-Phospho-L-aspartate. ATP + L-Aspartate <=> ADP + 4-Phospho-L-aspartate (R00480, EC 2.7.2.4). Catalysed by aspartate kinase: C6361_09835.
2) 4-Phospho-L-aspartate => L-Aspartate 4-semialdehyde. L-Aspartate 4-semialdehyde + Orthophosphate + NADP+ <=> 4-Phospho-L-aspartate + NADPH + H+ (R02291, EC 1.2.1.11). Catalysed by aspartate-semialdehyde dehydrogenase: C6361_09840, C6361_30980.
3) L-Aspartate 4-semialdehyde => L-2,4-Diaminobutanoate. L-Glutamate + L-Aspartate 4-semialdehyde <=> 2-Oxoglutarate + L-2,4-Diaminobutanoate (R06977, EC 2.6.1.76). Catalysed by diaminobutyrate-2-oxoglutarate transaminase: ectB (C6361_01750), ectB (C6361_01945), C6361_24060.
4) L-2,4-Diaminobutanoate => N(gamma)-Acetyldiaminobutyrate. Reaction R06978. No gene is listed for this step.
5) N(gamma)-Acetyldiaminobutyrate => Ectoine. Reaction R06979. No gene is listed for this step.

## Isoleucine biosynthesis, pyruvate => 2-oxobutanoate (module M00535, partly present)
1) Pyruvate => (R)-2-Methylmalate. Reaction R07399. No gene is listed for this step.
2) (R)-2-Methylmalate => 2-Methylmaleate. (R)-2-Methylmalate <=> 2-Methylmaleate + H2O (R03896, EC 4.2.1.35). Catalysed by 3-isopropylmalate/(R)-2-methylmalate dehydratase large subunit: leuC; 3-isopropylmalate/(R)-2-methylmalate dehydratase small subunit: leuD.
3) 2-Methylmaleate => D-erythro-3-Methylmalate. 2-Methylmaleate + H2O <=> D-erythro-3-Methylmalate (R03898, EC 4.2.1.35). Catalysed by 3-isopropylmalate/(R)-2-methylmalate dehydratase large subunit: leuC; 3-isopropylmalate/(R)-2-methylmalate dehydratase small subunit: leuD.
4) D-erythro-3-Methylmalate => 2-Oxobutanoate. 2-Oxobutanoate + CO2 + NADH + H+ <=> D-erythro-3-Methylmalate + NAD+ (R00994, EC 1.1.1.85). Catalysed by 3-isopropylmalate dehydrogenase: C6361_25355.

## Further reactions
Links 2-Oxoglutarate + L-Phenylalanine and L-Glutamate + Phenylpyruvate. L-Phenylalanine + 2-Oxoglutarate <=> Phenylpyruvate + L-Glutamate (R00694, EC 2.6.1.1). Catalysed by aspartate aminotransferase: C6361_01910.
Links 2-Oxoglutarate + L-Tyrosine and L-Glutamate + 3-(4-Hydroxyphenyl)pyruvate. L-Tyrosine + 2-Oxoglutarate <=> 3-(4-Hydroxyphenyl)pyruvate + L-Glutamate (R00734, EC 2.6.1.1). Catalysed by aspartate aminotransferase: C6361_01910.
2-Oxoglutarate => Succinyl-CoA. 2 Reduced ferredoxin + Succinyl-CoA + CO2 + 2 H+ <=> 2 Oxidized ferredoxin + 2-Oxoglutarate + CoA (R01197, EC 1.2.7.11, 1.2.7.3). Catalysed by 2-oxoglutarate/2-oxoacid ferredoxin oxidoreductase subunit alpha: C6361_11865; 2-oxoglutarate/2-oxoacid ferredoxin oxidoreductase subunit beta: C6361_11860.
2-Oxoglutarate => Succinyl-CoA. 2-Oxoglutarate + CoA + NAD+ <=> Succinyl-CoA + CO2 + NADH + H+ (R08549, EC 1.2.1.105). Catalysed by dihydrolipoyl dehydrogenase: lpdA (C6361_35125); multifunctional 2-oxoglutarate metabolism enzyme: kgd (C6361_14340).
2-Oxoadipate => Glutaryl-CoA. 2-Oxoadipate + CoA + NAD+ <=> Glutaryl-CoA + CO2 + NADH + H+ (R01933, EC 1.2.1.-). Catalysed by dihydrolipoyl dehydrogenase: lpdA.
2-Oxoadipate <=> L-2-Aminoadipate. L-2-Aminoadipate + 2-Oxoglutarate <=> 2-Oxoadipate + L-Glutamate (R01939, EC 2.6.1.39). Catalysed by 2-aminoadipate transaminase: C6361_04705, C6361_16920, C6361_17700.
Pyruvate => Acetyl-CoA. Pyruvate + CoA + NAD+ <=> Acetyl-CoA + CO2 + NADH + H+ (R00209, EC 1.2.1.104). Catalysed by pyruvate dehydrogenase E1 component: aceE (C6361_33735); dihydrolipoyl dehydrogenase: lpdA; pyruvate dehydrogenase E2 component (dihydrolipoyllysine-residue acetyltransferase): sucB (C6361_35130).
Pyruvate => Acetyl-CoA. 2 Reduced ferredoxin + Acetyl-CoA + CO2 + 2 H+ <=> 2 Oxidized ferredoxin + Pyruvate + CoA (R01196, EC 1.2.7.11). Catalysed by 2-oxoglutarate/2-oxoacid ferredoxin oxidoreductase subunit alpha: C6361_11865; 2-oxoglutarate/2-oxoacid ferredoxin oxidoreductase subunit beta: C6361_11860.
3-Methyl-2-oxobutanoic acid => 2-Methylpropanoyl-CoA. 3-Methyl-2-oxobutanoic acid + CoA + NAD+ <=> 2-Methylpropanoyl-CoA + CO2 + NADH + H+ (R01210, EC 1.2.1.25). Catalysed by 2-oxoisovalerate dehydrogenase E1 component subunit alpha: pdhA (C6361_32640); 2-oxoisovalerate dehydrogenase E1 component subunit beta: C6361_32645; dihydrolipoyl dehydrogenase: lpdA; 2-oxoisovalerate dehydrogenase E2 component (dihydrolipoyl transacylase): C6361_32650; 2-oxoisovalerate dehydrogenase E1 component: C6361_33715.
2-Oxobutanoate <=> (S)-2-Aminobutanoate. (S)-2-Aminobutanoate + 2-Oxoglutarate <=> 2-Oxobutanoate + L-Glutamate (R10991, EC 2.6.1.42). Catalysed by branched-chain amino acid aminotransferase: C6361_25350.
(S)-3-Methyl-2-oxopentanoic acid => (S)-2-Methylbutanoyl-CoA. (S)-3-Methyl-2-oxopentanoic acid + CoA + NAD+ <=> (S)-2-Methylbutanoyl-CoA + CO2 + NADH + H+ (R03171, EC 1.2.1.25). Catalysed by 2-oxoisovalerate dehydrogenase E1 component subunit alpha: pdhA; 2-oxoisovalerate dehydrogenase E1 component subunit beta: C6361_32645; dihydrolipoyl dehydrogenase: lpdA; 2-oxoisovalerate dehydrogenase E2 component (dihydrolipoyl transacylase): C6361_32650; 2-oxoisovalerate dehydrogenase E1 component: C6361_33715.
Oxaloacetate <=> L-Aspartate. L-Aspartate + 2-Oxoglutarate <=> Oxaloacetate + L-Glutamate (R00355, EC 2.6.1.1). Catalysed by aspartate aminotransferase: C6361_01910.
alpha-Isopropylmalate => (2R,3S)-3-Isopropylmalate. (2R,3S)-3-Isopropylmalate <=> alpha-Isopropylmalate (R10170, EC 4.2.1.33). Catalysed by 3-isopropylmalate/(R)-2-methylmalate dehydratase large subunit: leuC; 3-isopropylmalate/(R)-2-methylmalate dehydratase small subunit: leuD.
(2R,3S)-3-Isopropylmalate => 4-Methyl-2-oxopentanoate. (2R,3S)-3-Isopropylmalate + NAD+ <=> 4-Methyl-2-oxopentanoate + CO2 + NADH + H+ (R10052, EC 1.1.1.85). Catalysed by 3-isopropylmalate dehydrogenase: C6361_25355.
4-Methyl-2-oxopentanoate <=> L-Leucine. L-Leucine + 2-Oxoglutarate <=> 4-Methyl-2-oxopentanoate + L-Glutamate (R01090, EC 2.6.1.42). Catalysed by branched-chain amino acid aminotransferase: C6361_25350.
4-Methyl-2-oxopentanoate => 3-Methylbutanoyl-CoA. 4-Methyl-2-oxopentanoate + CoA + NAD+ <=> 3-Methylbutanoyl-CoA + CO2 + NADH + H+ (R01651, EC 1.2.1.25). Catalysed by 2-oxoisovalerate dehydrogenase E1 component subunit alpha: pdhA; 2-oxoisovalerate dehydrogenase E1 component subunit beta: C6361_32645; dihydrolipoyl dehydrogenase: lpdA; 2-oxoisovalerate dehydrogenase E2 component (dihydrolipoyl transacylase): C6361_32650; 2-oxoisovalerate dehydrogenase E1 component: C6361_33715.
L-Alanine <=> Pyruvate. L-Alanine + Glyoxylate <=> Pyruvate + Glycine (R00369, EC 2.6.1.-). Catalysed by 2-aminoadipate transaminase: C6361_04705, C6361_16920, C6361_17700.
2-(2'-Methylthio)ethylmalic acid <=> 3-(2'-Methylthio)ethylmalic acid (R08620, EC 4.2.1.170). Catalysed by 3-isopropylmalate/(R)-2-methylmalate dehydratase large subunit: leuC.
Links 2-Oxo-5-methylthiopentanoic acid and Homomethionine. 2-Oxo-5-methylthiopentanoic acid + L-Amino acid <=> Homomethionine + 2-Oxo acid (R08622, EC 2.6.1.-). Catalysed by branched-chain amino acid aminotransferase: C6361_25350.
2-(3'-Methylthio)propylmalic acid <=> 3-(3'-Methylthio)propylmalic acid (R08624, EC 4.2.1.170). Catalysed by 3-isopropylmalate/(R)-2-methylmalate dehydratase large subunit: leuC.
Links 2-Oxo-6-methylthiohexanoic acid and Dihomomethionine. 2-Oxo-6-methylthiohexanoic acid + L-Amino acid <=> Dihomomethionine + 2-Oxo acid (R08626, EC 2.6.1.-). Catalysed by branched-chain amino acid aminotransferase: C6361_25350.
2-(4'-Methylthio)butylmalic acid <=> 3-(4'-Methylthio)butylmalic acid (R08628, EC 4.2.1.170). Catalysed by 3-isopropylmalate/(R)-2-methylmalate dehydratase large subunit: leuC.
2-(5'-Methylthio)pentylmalic acid <=> 3-(5'-Methylthio)pentylmalic acid (R08634, EC 4.2.1.170). Catalysed by 3-isopropylmalate/(R)-2-methylmalate dehydratase large subunit: leuC.
2-(6'-Methylthio)hexylmalic acid <=> 3-(6'-Methylthio)hexylmalic acid (R08641, EC 4.2.1.170). Catalysed by 3-isopropylmalate/(R)-2-methylmalate dehydratase large subunit: leuC.
2-(7'-Methylthio)heptylmalic acid <=> 3-(7'-Methylthio)heptylmalic acid (R08645, EC 4.2.1.170). Catalysed by 3-isopropylmalate/(R)-2-methylmalate dehydratase large subunit: leuC.

## Modules complete in this genome
Valine/isoleucine biosynthesis, pyruvate => valine / 2-oxobutanoate => isoleucine (M00019)
Ornithine biosynthesis, glutamate => ornithine (M00028)
Citrate cycle, first carbon oxidation, oxaloacetate => 2-oxoglutarate (M00010)
Citrate cycle, second carbon oxidation, 2-oxoglutarate => oxaloacetate (M00011)
Leucine biosynthesis, 2-oxoisovalerate => 2-oxoisocaproate (M00432)
Pyruvate oxidation, pyruvate => acetyl-CoA (M00307)
